Pathway: Monobactam biosynthesis - Chlamydia trachomatis RC-F/69
KEGG pathway ctcf00261
Organism: Chlamydia trachomatis RC-F/69 (Prokaryotes > Bacteria > Chlamydiota > Chlamydia)
Projected from a reference pathway through KEGG orthologs, so not all of it need apply to this organism.
Class: Metabolism > Biosynthesis of other secondary metabolites

Monobactams are beta-lactam antibiotics containing a monocyclic beta-lactam nucleus, which is structurally different from penicillin and cephalosporin core structures with another fused ring. This diagram shows biosynthesis of nocardicin A, a naturally occurring monobactam, via the pentapeptide formed by condensation of L-4-hydroxyphenylglycine (L-pHPG), L-arginine and L-serine. Other naturally occurring monobactams are also shown but the biosynthetic pathway is not yet fully characterized. Sulfazecin and other 3-aminomonobactamic acid derivatives are derived from serine or threonine, and tabtoxinine-beta-lactam is a phytotoxin. Aztreonam, a synthetic monobactam originally isolated as SQ 26,180 from Chromobacterium violaceum, is the first clinically used monobactam.

Reactions:
  L-Aspartate => 4-Phospho-L-aspartate. ATP + L-Aspartate <=> ADP + 4-Phospho-L-aspartate (R00480, EC 2.7.2.4). Catalysed by aspartate kinase: CTRC69_01915.
  Pyruvate + L-Aspartate 4-semialdehyde => (2S,4S)-4-Hydroxy-2,3,4,5-tetrahydrodipicolinate. L-Aspartate 4-semialdehyde + Pyruvate <=> (2S,4S)-4-Hydroxy-2,3,4,5-tetrahydrodipicolinate + H2O (R10147, EC 4.3.3.7). Catalysed by 4-hydroxy-tetrahydrodipicolinate synthase: CTRC69_01910.
  (2S,4S)-4-Hydroxy-2,3,4,5-tetrahydrodipicolinate => 2,3,4,5-Tetrahydrodipicolinate. 2,3,4,5-Tetrahydrodipicolinate + NAD+ + H2O <=> (2S,4S)-4-Hydroxy-2,3,4,5-tetrahydrodipicolinate + NADH + H+ (R04198, EC 1.17.1.8). Catalysed by 4-hydroxy-tetrahydrodipicolinate reductase: CTRC69_01925.
  (2S,4S)-4-Hydroxy-2,3,4,5-tetrahydrodipicolinate => 2,3,4,5-Tetrahydrodipicolinate. 2,3,4,5-Tetrahydrodipicolinate + NADP+ + H2O <=> (2S,4S)-4-Hydroxy-2,3,4,5-tetrahydrodipicolinate + NADPH + H+ (R04199, EC 1.17.1.8). Catalysed by 4-hydroxy-tetrahydrodipicolinate reductase: CTRC69_01925.

Other genes on the map:
  CTRC69_01920: aspartate-semialdehyde dehydrogenase [K00133; EC 1.2.1.11]
